One subsystem of GCF_001423465 (apachecolab/GEM-Generation-Pipeline), a genome-scale metabolic model of an organism or community that the file does not name: 9 reactions and 12 genes.
The model file names no subsystems; reactions are grouped by the subsystem or pathway that their identifiers have in BiGG, VMH, KEGG or MetaCyc, so a group may be only a fragment of its pathway.

1. 3-hydroxyacyl-CoA dehydratase (3-hydroxyisobutyryl-CoA) (mitochondria), EC 4.2.1.17
   2-Methylprop-2-enoyl-CoA + H2O → (S)-3-Hydroxyisobutyryl-CoA  (cytosol)
   Genes: WP_056842782.1 or WP_056843070.1 or WP_056843466.1 or WP_056845129.1

2. 2 Methylprop 2 enoyl CoA  2 Methylbut 2 enoyl CoA, EC 4.2.1.17
   Trans-2-Methylbut-2-enoyl-CoA + H2O → (S)-3-Hydroxy-2-methylbutyryl-CoA  (cytosol)
   Genes: WP_056842782.1 or WP_056843070.1 or WP_056843466.1 or WP_056845129.1

3. 3 hydroxyacyl CoA dehydrogenase  2 Methylacetoacetyl CoA, EC 1.1.1.178, 1.1.1.35
   (S)-3-Hydroxy-2-methylbutyryl-CoA + NAD+ ⇌ 2-Methyl-3-acetoacetyl-CoA + H+ + NADH  (cytosol)
   Genes: WP_056842922.1

4. 2-Methylacetyl-CoA thiolase, EC 2.3.1.16, 2.3.1.9
   2-Methyl-3-acetoacetyl-CoA + CoA → Acetyl-CoA + Propanoyl-CoA  (cytosol)
   Genes: WP_056844324.1

5. Methylcrotonoyl-CoA carboxylase, EC 6.4.1.4
   3-Methylbut-2-enoyl-CoA + ATP + Bicarbonate → 3-Methylglutaconyl-CoA + ADP + H+ + Phosphate  (cytosol)
   Genes: WP_056843097.1 and WP_056843099.1

6. Methylglutaconyl-CoA hydratase, EC 4.2.1.18
   3-Methylglutaconyl-CoA + H2O ⇌ Hydroxymethylglutaryl CoA  (cytosol)
   Genes: WP_056843098.1

7. 2-oxoisovalerate dehydrogenase (acylating; 4-methyl-2-oxopentaoate), EC 1.2.1.25
   4-Methyl-2-oxopentanoate + CoA + NAD+ ⇌ CO2 + Isovaleryl-CoA + NADH  (cytosol)
   Genes: WP_056842590.1 and WP_056842592.1 and WP_156463150.1

8. 2-oxoisovalerate dehydrogenase (acylating; 3-methyl-2-oxobutanoate), EC 1.2.1.25
   3-Methyl-2-oxobutanoate + CoA + NAD+ → CO2 + Isobutyryl-CoA + NADH  (cytosol)
   Genes: WP_056842590.1 and WP_056842592.1 and WP_156463150.1

9. 2-oxoisovalerate dehydrogenase (acylating; 3-methyl-2-oxopentanoate), EC 1.2.1.25
   (S)-3-Methyl-2-oxopentanoate + CoA + NAD+ → 2-Methylbutanoyl-CoA + CO2 + NADH  (cytosol)
   Genes: WP_056842590.1 and WP_056842592.1 and WP_156463150.1

Subsystem: Valine, leucine and isoleucine degradation